One subsystem of JB_bin_3_pep (JianfengLiu1/Biohydrogen_GEMs_iMeta), a genome-scale metabolic model of an organism or community that the file does not name: 6 reactions and 1 gene.
The model file names no subsystems; reactions are grouped by the subsystem or pathway that their identifiers have in BiGG, VMH, KEGG or MetaCyc, so a group may be only a fragment of its pathway.

1. NADH hydratase
   H2O + NADH -> (R)-NADHX  (cytosol)
   Genes: none (spontaneous)

2. NADHX epimerase
   Adenosine 5'-(3-{5-[(2S)-5-carbamoyl-2-hydroxy-3,4-dihydropyridin-1-yl]-5-deoxy-?-D-ribofuranosyl} dihydrogen diphosphate) <-> (R)-NADHX  (cytosol)
   Genes: JB_bin_3_GM001848

3. NADHX dehydratase
   ADP + Adenosine 5'-(3-{5-[(2S)-5-carbamoyl-2-hydroxy-3,4-dihydropyridin-1-yl]-5-deoxy-?-D-ribofuranosyl} dihydrogen diphosphate) -> AMP + H+ + NADH + Phosphate  (cytosol)
   Genes: JB_bin_3_GM001848

4. NADPH hydratase
   H2O + NADPH -> (R)-NADPHX  (cytosol)
   Genes: none (spontaneous)

5. NADPHX epimerase
   (R)-NADPHX <-> (S)-NADPHX  (cytosol)
   Genes: JB_bin_3_GM001848

6. NADPHX dehydratase
   ADP + (S)-NADPHX -> AMP + H+ + NADPH + Phosphate  (cytosol)
   Genes: JB_bin_3_GM001848

Subsystem: Metabolite Repair